Bile acid biosynthesis in Homo sapiens (part 1 of 2)
Subsystem of m1GEM (ssbio/Alveolar-Macrophage), a genome-scale metabolic model of Homo sapiens. It holds 191 reactions and 72 genes.

1. cholesterol,NADPH-hemoprotein reductase:oxygen oxidoreductase (7alpha-hydroxylating), EC 1.14.13.17
   cholesterol + H+ + NADPH + O2 -> 7alpha-hydroxycholesterol + H2O + NADP+  (endoplasmic reticulum)
   Genes: CYP7A1
   Evidence: PMID 1591235, 2106520, 7288293

2. 7alpha-Hydroxy-5beta-cholestan-3-one:NADP+ delta4-oxidoreductase, EC 1.3.1.3, 1.3.99.6
   7alpha,12alpha-dihydroxycholest-4-en-3-one + H+ + NADPH -> 7alpha,12alpha-dihydroxy-5beta-cholestan-3-one + NADP+  (cytosol)
   Genes: AKR1D1
   Evidence: PMID 7508385

3. 3alpha,7alpha,12alpha-Trihydroxy-5beta-cholestane:NAD+ oxidoreductase (B-specific), EC 1.1.1.50
   7alpha,12alpha-dihydroxy-5beta-cholestan-3-one + H+ + NADH -> 5beta-cholestan-3alpha,7alpha,12alpha-triol + NAD+  (cytosol)
   Genes: AKR1C4
   Evidence: PMID 1591235, 3459552

4. MAR01604, EC 1.14.13.15
   5beta-cholestan-3alpha,7alpha,12alpha-triol + H+ + NADPH + O2 -> 5beta-cholestane-3alpha,7alpha,12alpha,26-tetrol + H2O + NADP+  (cytosol)
   Genes: CYP27A1
   Evidence: PMID 1591235, 271969, 4026854, 7077149

5. MAR01608, EC 1.14.13.15
   5beta-cholestane-3alpha,7alpha,12alpha,26-tetrol + NAD+ -> 3alpha,7alpha,12alpha-trihydroxy-5beta-cholestan-26-al + H+ + NADH  (cytosol)
   Genes: CYP27A1
   Evidence: PMID 1591235, 6338006

6. 3alpha,7alpha,12alpha-Trihydroxy-5beta-cholestan-26-al:NAD+ 26-oxidoreductase, EC 1.14.13.15
   3alpha,7alpha,12alpha-trihydroxy-5beta-cholestan-26-al + H2O + NAD+ -> 3alpha,7alpha,12alpha-trihydroxy-5beta-cholestanate + 2 H+ + NADH  (cytosol)
   Genes: CYP27A1
   Evidence: PMID 1591235, 5723340, 5914340

7. 3alpha,7alpha,12alpha-trihydroxy-5beta-cholestanoate:CoA ligase (AMP-forming), EC 6.2.1.7
   3alpha,7alpha,12alpha-trihydroxy-5beta-cholestanate + ATP + CoA -> 25(R)THCA-CoA + AMP + PPi  (cytosol)
   Genes: SLC27A5 or SLC27A2
   Evidence: PMID 10479480, 10749848, 11980911

8. Aldehyde Dehydrogenase (NAD+), EC 1.2.1.3
   3alpha,7alpha,12alpha-trihydroxy-5beta-cholestanate + 2 H+ + NADH <-> H2O + NAD+ + 3alpha,7alpha,12alpha-trihydroxy-5beta-cholestan-27-al  (cytosol)
   Genes: ALDH3A1 or ALDH9A1
   Evidence: PMID 1591235

9. MAR01803, EC 1.14.13.15
   3alpha,7alpha,12alpha-trihydroxy-5beta-cholestan-26-al + H+ + NADH <-> 5beta-cholestane-3alpha,7alpha,12alpha,27-tetraol + NAD+  (cytosol)
   Genes: CYP27A1
   Evidence: PMID 9660774

10. MAR01804, EC 1.14.13.-
   5beta-cholestane-3alpha,7alpha,12alpha,27-tetraol + H+ + NADPH + O2 -> 5beta-cholestane-3alpha,7alpha,12alpha,27,27-pentaol + H2O + NADP+  (cytosol)
   Genes: CYP2E1 or CYP27A1
   Evidence: PMID 9210654, 9660774

11. 3alpha,7alpha,12alpha-Trihydroxy-5beta-cholestane:NADP+ oxidoreductase (B-specific), EC 1.1.1.50, 1.1.1.213
   7alpha,12alpha-dihydroxy-5beta-cholestan-3-one + H+ + NADPH -> 5beta-cholestan-3alpha,7alpha,12alpha-triol + NADP+  (cytosol)
   Genes: AKR1C2 or AKR1C1 or AKR1C3 or AKR1C4
   Evidence: PMID 1591235, 3459552

12. MAR01605, EC 1.14.13.15
   5beta-cholestan-3alpha,7alpha,12alpha-triol + H+ + NADPH + O2 -> 5beta-cholestane-3alpha,7alpha,12alpha,26-tetrol + H2O + NADP+  (mitochondria)
   Genes: CYP27A1
   Evidence: PMID 1708392, 2019602, 9660774

13. MAR01609, EC 1.14.13.15
   5beta-cholestane-3alpha,7alpha,12alpha,26-tetrol + NAD+ -> 3alpha,7alpha,12alpha-trihydroxy-5beta-cholestan-26-al + H+ + NADH  (mitochondria)
   Genes: CYP27A1

14. MAR01613, EC 1.14.13.15
   3alpha,7alpha,12alpha-trihydroxy-5beta-cholestan-26-al + NADH + O2 -> 3alpha,7alpha,12alpha-trihydroxy-5beta-cholestanate + H2O + NAD+  (mitochondria)
   Genes: CYP27A1

15. MAR03214
   3alpha,7alpha,12alpha-trihydroxy-5beta-cholestan-27-al + H2O + NADP+ <-> 3alpha,7alpha,12alpha-trihydroxy-5beta-cholestanate + 2 H+ + NADPH  (mitochondria)
   Genes: CYP27A1
   Evidence: PMID 9210654, 9660774

16. Aldehyde Dehydrogenase (NAD+), EC 1.2.1.3
   3alpha,7alpha,12alpha-trihydroxy-5beta-cholestanate + 2 H+ + NADH -> 3alpha,7alpha,12alpha-trihydroxy-5beta-cholestan-27-al + H2O + NAD+  (mitochondria)
   Genes: ALDH2 or ALDH1B1 or ALDH7A1
   Evidence: PMID 1591235

17. MAR01806, EC 1.14.13.15
   3alpha,7alpha,12alpha-trihydroxy-5beta-cholestan-27-al + H+ + NADH <-> 5beta-cholestane-3alpha,7alpha,12alpha,27-tetraol + NAD+  (mitochondria)
   Genes: CYP27A1
   Evidence: PMID 9660774

18. MAR01802, EC 1.14.13.-
   5beta-cholestan-3alpha,7alpha,12alpha-triol + H+ + NADPH + O2 <-> 5beta-cholestane-3alpha,7alpha,12alpha,27-tetraol + H2O + NADP+  (mitochondria)
   Genes: CYP2E1 or CYP27A1
   Evidence: PMID 9660774, 9210654

19. MAR01805, EC 1.14.13.-
   5beta-cholestane-3alpha,7alpha,12alpha,27-tetraol + H+ + NADPH + O2 -> 5beta-cholestane-3alpha,7alpha,12alpha,27,27-pentaol + H2O + NADP+  (mitochondria)
   Genes: CYP2E1 or CYP27A1
   Evidence: PMID 9210654, 9660774

20. MAR01807, EC 1.14.13.15
   3alpha,7alpha,12alpha-trihydroxy-5beta-cholestan-27-al + H2O <-> 5beta-cholestane-3alpha,7alpha,12alpha,27,27-pentaol  (mitochondria)
   Genes: CYP27A1
   Evidence: PMID 9210654, 9660774

21. MAR03209, EC 1.14.13.67
   5beta-cholestane-3alpha,7alpha,12alpha,26-tetrol + NAD+ <-> 3alpha,7alpha,12alpha-trihydroxy-5beta-cholestan-27-al + H+ + NADH  (mitochondria)
   Genes: CYP27A1
   Evidence: PMID 9660774

22. MAR01614, EC 1.14.13.15
   3alpha,7alpha,12alpha-trihydroxy-5beta-cholestan-26-al + NADPH + O2 -> 3alpha,7alpha,12alpha-trihydroxy-5beta-cholestanate + H2O + NADP+  (mitochondria)
   Genes: CYP27A1
   Evidence: PMID 1708392, 9660774

23. MAR01610, EC 1.14.13.15
   5beta-cholestane-3alpha,7alpha,12alpha,26-tetrol + NADP+ -> 3alpha,7alpha,12alpha-trihydroxy-5beta-cholestan-26-al + H+ + NADPH  (mitochondria)
   Genes: CYP27A1
   Evidence: PMID 1708392, 9660774

24. MAR03768
   5beta-cholestane-3alpha,7alpha,12alpha,26-tetrol + H+ + NADPH + O2 -> 5beta-cholestane-3alpha,7alpha,12alpha,27,27-pentaol + H2O + NADP+  (mitochondria)
   Genes: CYP27A1
   Evidence: PMID 9210654, 9660774

25. 3alpha,7alpha,12alpha-trihydroxy-5beta-cholestanoate:CoA ligase (AMP-forming), EC 6.2.1.7
   3alpha,7alpha,12alpha-trihydroxy-5beta-cholestanate + ATP + CoA -> 25(R)THCA-CoA + AMP + PPi  (endoplasmic reticulum)
   Genes: SLC27A5 or SLC27A2
   Evidence: PMID 10198260, 3183523, 8301225

26. 3alpha,7alpha,12alpha-trihydroxy-5beta-cholestanoate:CoA ligase (AMP-forming), EC 6.2.1.7
   3alpha,7alpha,12alpha-trihydroxy-5beta-cholestanate + ATP + CoA -> 25(R)THCA-CoA + AMP + PPi  (peroxisome)
   Genes: SLC27A5 or SLC27A2

27. 3alpha,7alpha,12alpha-trihydroxy-5beta-cholestan-26-oyl-CoA 25-epimerase, EC 5.1.99.4
   25(R)THCA-CoA -> 25(S)THCA-CoA  (peroxisome)
   Genes: AMACR
   Evidence: PMID 11864182, 11060344, 10709654

28. MAR01638, EC 1.3.3.6, 1.17.99.-
   25(S)THCA-CoA + FADH2 + O2 -> 3alpha,7alpha,12alpha-trihydroxy-5beta-cholest-24-enoyl-CoA + FAD + 2 H2O  (peroxisome)
   Genes: ACOX3 or ACOX1
   Evidence: PMID 11356170, 8943006

29. (24R,25R)-3alpha,7alpha,12alpha,24-tetrahydroxy-5beta-cholestanoyl-CoA hydro-lyase [(24E)-3alpha,7alpha,12alpha-trihydroxy-5beta-cholest-24-enoyl-CoA-forming], EC 4.2.1.107
   3alpha,7alpha,12alpha-trihydroxy-5beta-cholest-24-enoyl-CoA + H2O -> (24R,25R)3alpha,7alpha,12alpha,24-tetrahydroxy-5beta-cholestanoyl-CoA  (peroxisome)
   Genes: ACAA1 and EHHADH and HSD17B4
   Evidence: PMID 8902629, 10709654

30. (24R,25R)-3alpha,7alpha,12alpha,24-tetrahydroxy-5beta-cholestanoyl-CoA:NAD+ oxidoreductase, EC 1.1.1.35, 1.1.1.211
   (24R,25R)3alpha,7alpha,12alpha,24-tetrahydroxy-5beta-cholestanoyl-CoA + NAD+ -> 3alpha,7alpha,12alpha-trihydroxy-5beta-24-oxocholestanoyl-CoA + H+ + NADH  (peroxisome)
   Genes: ACAA1 and EHHADH and HSD17B4
   Evidence: PMID 11330072, 10709654

31. 3alpha,7alpha,12alpha-trihydroxy-5beta-cholanoyl-CoA:propanoyl-CoA C-acyltransferase, EC 2.3.1.176, 2.3.1.16
   3alpha,7alpha,12alpha-trihydroxy-5beta-24-oxocholestanoyl-CoA + CoA -> choloyl-CoA + propanoyl-CoA  (peroxisome)
   Genes: ACAA1 or SCP2
   Evidence: PMID 1121274, 11356164, 6378901

32. choloyl-CoA hydrolase, EC 3.1.2.27
   choloyl-CoA + H2O -> cholate + CoA + H+  (peroxisome)
   Genes: ACOT8
   Evidence: PMID 11454857, 10944470, 10817395, 11673457

33. Choloyl-CoA:glycine N-choloyltransferase, EC 2.3.1.65
   choloyl-CoA + taurine -> CoA + taurocholate  (peroxisome)
   Genes: BAAT
   Evidence: PMID 10884298, 12239217, 12543708, 15026425, 3741411, 6884990

34. Bile Acid Coenzyme A: Amino Acid N-Acyltransferase, EC 2.3.1.65
   choloyl-CoA + glycine -> CoA + glycocholate  (peroxisome)
   Genes: BAAT

35. MAR01659
   ATP [cytosol] + choloyl-CoA [cytosol] + H2O [cytosol] -> ADP [cytosol] + choloyl-CoA [peroxisome] + H+ [cytosol] + Pi [cytosol]
   Genes: IDH3G or ABCD1 or SLC6A8 or SRPK3 or BCAP31
   Evidence: PMID 18619829, 6469982

36. choloyl-CoA hydrolase, EC 3.1.2.27
   choloyl-CoA + H2O -> cholate + CoA + H+  (cytosol)
   Genes: ACOT8
   Evidence: PMID 10884298

37. MAR01830, EC 1.14.13.17
   cholate + H2O + NADP+ -> 3alpha,12alpha-dihydroxy-5beta-cholanate + H+ + NADPH + O2  (cytosol)
   Genes: CYP7A1
   Evidence: PMID 12393855, 11344576

38. MAR01832, EC 6.2.1.7
   3alpha,12alpha-dihydroxy-5beta-cholanate + ATP + CoA -> AMP + deoxycholoyl-CoA + PPi  (cytosol)
   Genes: SLC27A5 or SLC27A2
   Evidence: PMID 6639941

39. MAR01835, EC 2.3.1.65
   CoA + H+ + taurodeoxycholate <-> deoxycholoyl-CoA + taurine  (cytosol)
   Genes: BAAT
   Evidence: PMID 11980911, 10884298

40. Choloyl-CoA:glycine N-choloyltransferase, EC 2.3.1.65
   choloyl-CoA + taurine -> CoA + taurocholate  (cytosol)
   Genes: BAAT
   Evidence: PMID 10884298, 12239217, 12543708, 15026425, 3741411, 6884990

41. Taurocholic acid sulfotransferase, EC 2.8.2.14
   PAPS + taurocholate -> H+ + PAP + Taurocholic acid 3-sulfate  (cytosol)
   Genes: SULT2A1
   Evidence: PMID 16949895, 19131563, 25210150

42. 3'-Phosphoadenylylsulfate:taurolithocholate sulfotransferase, EC 2.8.2.14
   PAPS + taurolithocholate <-> H+ + PAP + sulfotaurolithocholate  (cytosol)
   Genes: SULT2A1

43. 3alpha,7alpha-dihydroxy-5beta-cholanoyl-CoA:taurine N-choloyltransferase, EC 2.3.1.65
   chenodeoxycholoyl-CoA + taurine -> CoA + taurochenodeoxycholate  (cytosol)
   Genes: BAAT
   Evidence: PMID 12810727, 6884990

44. Taurochenodeoxycholic acid 6alpha-hydroxylase, EC 1.14.13.97
   NADPH + O2 + taurochenodeoxycholate -> H2O + NADP+ + Taurohyocholic acid; N-(3alpha,6alpha,7alpha-Trihydroxy-5beta-cholan-24-oyl)taurine  (cytosol)
   Genes: CYP3A4
   Evidence: PMID 10216279, 17263554

45. Taurochenodeoxycholic acid sulfotransferase, EC 2.8.2.14
   PAPS + taurochenodeoxycholate -> H+ + PAP + Taurochenodeoxycholic acid 3-sulfate  (cytosol)
   Genes: SULT2A1
   Evidence: PMID 16949895, 19131563, 25210150

46. MAR01841, EC 6.2.1.-, 2.3.1.65
   ATP + lithocholate + taurine -> AMP + H+ + PPi + taurolithocholate  (cytosol)
   Genes: BAAT
   Evidence: PMID 11980911

47. Formation of Tauroursodeoxycholate
   taurine + Ursodeoxycholyl Coenzyme A -> CoA + tauroursodeoxycholate  (cytosol)
   Genes: BAAT
   Evidence: PMID 11344576, 6631218

48. Transport of Bile Acid, Tauroursodeoxycholate, Active Transport
   ATP [cytosol] + H2O [cytosol] + tauroursodeoxycholate [cytosol] -> ADP [cytosol] + H+ [cytosol] + Pi [cytosol] + tauroursodeoxycholate [extracellular]
   Genes: ABCB11 or ABCC3
   Evidence: PMID 19498215

49. Tauroursodeoxycholic acid sulfotransferase, EC 2.8.2.14
   PAPS + tauroursodeoxycholate -> H+ + PAP + Tauroursodeoxycholic acid 3-sulfate  (cytosol)
   Genes: SULT2A1
   Evidence: PMID 16949895, 19131563, 25210150

50. MAR10099
   taurine + omega-muricholoyl-CoA -> CoA + H+ + tauro-omega-muricholic acid  (cytosol)
   Evidence: PMID 12810727, 6884990

51. MAR10107
   taurine + hyocholoyl-CoA -> CoA + H+ + taurohyocholic acid  (cytosol)
   Evidence: PMID 12810727, 6884990

52. MAR10113
   taurine + dehydrocholoyl-CoA -> CoA + H+ + taurodehydrocholic acid  (cytosol)
   Evidence: PMID 12810727, 6884990

53. Glycodeoxycholate amidohydrolase, EC 3.5.1.24
   3alpha,12alpha-dihydroxy-5beta-cholanate + glycine + H+ <-> glycodeoxycholate + H2O  (cytosol)

54. Glycodeoxycholic acid sulfotransferase, EC 2.8.2.14
   glycodeoxycholate + PAPS -> H+ + PAP + Glycodeoxycholic acid 3-sulfate  (cytosol)
   Genes: SULT2A1
   Evidence: PMID 16949895, 19131563, 25210150

55. 3-dehydro-deoxycholic acid formation, EC 1.14.13.97
   3alpha,12alpha-dihydroxy-5beta-cholanate + H+ + NADPH + O2 -> 2 H2O + NADP+ + 3-dehydro-Deoxycholate  (cytosol)
   Genes: CYP3A4
   Evidence: PMID 15708356, 17263554

56. UDP-Glucuronosyltransferase (UGT) cytosolic (deoxycholic acid), EC 2.4.1.17
   3alpha,12alpha-dihydroxy-5beta-cholanate + UDP-glucuronate -> UDP + Deoxycholic acid-24glucuronide, CDA-24G  (cytosol)
   Genes: UGT2A1
   Evidence: PMID 23756265, 21995321

57. UDP-Glucuronosyltransferase (UGT) cytosolic (deoxycholic acid), EC 2.4.1.17
   3alpha,12alpha-dihydroxy-5beta-cholanate + UDP-glucuronate -> UDP + Deoxycholic acid-3glucuronide, CDA-3G  (cytosol)
   Genes: UGT2A1
   Evidence: PMID 23756265, 21995321

58. Deoxycholic acid sulfotransferase, EC 2.8.2.14
   3alpha,12alpha-dihydroxy-5beta-cholanate + PAPS -> H+ + PAP + Deoxycholic acid 3-sulfate  (cytosol)
   Genes: SULT2A1
   Evidence: PMID 16949895, 19131563, 25210150

59. 3-dehydrocholic acid formation, EC 1.14.13.97
   cholate + H+ + NADPH + O2 -> 2 H2O + NADP+ + 3-Dehydrocholic acid; 3oxo-7alpha,12alpha-Dihydroxy-5beta-cholan-24-oic acid  (cytosol)
   Genes: CYP3A4
   Evidence: PMID 15708356, 17263554

60. UDP-Glucuronosyltransferase (UGT) cytosolic (cholic acid), EC 2.4.1.17
   cholate + UDP-glucuronate -> UDP + Cholic acid-24glucuronide, CA-24G  (cytosol)
   Genes: UGT2A1
   Evidence: PMID 10529008, 8244999, 21995321, 23756265

61. Cholic acid sulfotransferase, EC 2.8.2.14
   cholate + PAPS -> H+ + PAP + Cholic acid 3-sulfate  (cytosol)
   Genes: SULT2A1
   Evidence: PMID 16949895, 19131563, 25210150

62. Choloyl-CoA:glycine N-choloyltransferase, EC 2.3.1.65
   choloyl-CoA + glycine -> CoA + glycocholate  (cytosol)
   Genes: BAAT
   Evidence: PMID 10884298, 12239217, 12543708, 15026425, 3741411, 6884990

63. Glycocholic acid sulfotransferase, EC 2.8.2.14
   glycocholate + PAPS -> H+ + PAP + Glycocholic acid 3-sulfate  (cytosol)
   Genes: SULT2A1
   Evidence: PMID 16949895, 19131563, 25210150

64. 7alpha-Hydroxy-5beta-cholestan-3-one:NADP+ delta4-oxidoreductase, EC 1.3.1.3, 1.3.99.6
   7alpha-hydroxycholest-4-en-3-one + H+ + NADPH -> 7alpha-hydroxy-5beta-cholestan-3-one + NADP+  (cytosol)
   Genes: AKR1D1
   Evidence: PMID 7508385

65. 3alpha,7alpha-Dihydroxy-5beta-cholestane:NADP+ oxidoreductase (B-specific), EC 1.1.1.213, 1.1.1.50
   7alpha-hydroxy-5beta-cholestan-3-one + H+ + NADPH -> 5beta-cholestane-3alpha,7alpha-diol + NADP+  (cytosol)
   Genes: AKR1C2 or AKR1C1 or AKR1C3 or AKR1C4
   Evidence: PMID 1554355, 1591235, 3459552

66. MAR01681, EC 1.14.13.15
   5beta-cholestane-3alpha,7alpha-diol + H+ + NADPH + O2 -> 5beta-cholestane-3alpha,7alpha,26-triol + H2O + NADP+  (cytosol)
   Genes: CYP27A1
   Evidence: PMID 1708392, 2019602, 9660774

67. MAR01684, EC 1.1.1.1
   3alpha,7alpha-dihydroxy-5beta-cholestan-26-al + H+ + NADH <-> 5beta-cholestane-3alpha,7alpha,26-triol + NAD+  (cytosol)
   Genes: ADH6 or ADH1A or ADH7 or ADH1B or ADH5 or ADH1C
   Evidence: PMID 5487878, 6338006, 6379302

68. 3alpha,7alpha-Dihydroxy-5beta-cholestane:NAD+ oxidoreductase (B-specific), EC 1.1.1.50
   7alpha-hydroxy-5beta-cholestan-3-one + H+ + NADH -> 5beta-cholestane-3alpha,7alpha-diol + NAD+  (cytosol)
   Genes: AKR1C4
   Evidence: PMID 1554355, 1591235, 3459552

69. MAR01682, EC 1.14.13.15
   5beta-cholestane-3alpha,7alpha-diol + H+ + NADPH + O2 -> 5beta-cholestane-3alpha,7alpha,26-triol + H2O + NADP+  (mitochondria)
   Genes: CYP27A1
   Evidence: PMID 1708392, 2019602, 9660774

70. MAR01685, EC 1.14.13.15
   5beta-cholestane-3alpha,7alpha,26-triol + NADP+ -> 3alpha,7alpha-dihydroxy-5beta-cholestan-26-al + H+ + NADPH  (mitochondria)
   Genes: CYP27A1
   Evidence: PMID 1708392, 9660774

71. MAR01693, EC 1.14.13.15
   3alpha,7alpha-dihydroxy-5beta-cholestan-26-al + NADPH + O2 -> 3alpha,7alpha-dihydroxy-5beta-cholestanate + H2O + NADP+  (mitochondria)
   Genes: CYP27A1
   Evidence: PMID 1708392, 9660774

72. MAR02891, EC 1.14.13.67
   3alpha,7alpha-dihydroxy-5beta-cholestan-26-al + H2O + NADP+ <-> 3alpha,7alpha-dihydroxy-5beta-cholestanate + 2 H+ + NADPH  (mitochondria)
   Genes: CYP27A1
   Evidence: PMID 9660774

73. MAR02885, EC 1.5.3.11
   5beta-cholestane-3alpha,7alpha,26-triol + NAD+ <-> 3alpha,7alpha-dihydroxy-5beta-cholestan-26-al + H+ + NADH  (mitochondria)
   Genes: CYP27A1
   Evidence: PMID 9660774

74. 5-Beta-Cytochrome P450, Family 27, Subfamily A, Polypeptide 1, EC 1.14.13.15
   5beta-cholestane-3alpha,7alpha,26-triol + H+ + NADPH + O2 -> 3alpha,7alpha-dihydroxy-5beta-cholestan-26-al + 2 H2O + NADP+  (mitochondria)
   Genes: CYP27A1

75. MAR01687, EC 1.14.15.15
   5beta-cholestane-3alpha,7alpha-diol + H+ + NADPH + O2 -> 5beta-cholestane-3alpha,7alpha,27-triol + H2O + NADP+  (mitochondria)
   Genes: CYP27A1
   Evidence: PMID 11454857

76. MAR01689, EC 1.14.15.15
   5beta-cholestane-3alpha,7alpha,27-triol + NAD+ -> 3alpha,7alpha-dihydroxy-5beta-cholestan-27-al + H+ + NADH  (mitochondria)
   Genes: CYP27A1
   Evidence: PMID 9660774

77. MAR01691, EC 1.14.13.15
   3alpha,7alpha-dihydroxy-5beta-cholestan-27-al + H2O + NADP+ -> 3alpha,7alpha-dihydroxy-5beta-cholestanate + 2 H+ + NADPH  (mitochondria)
   Genes: CYP27A1
   Evidence: PMID 9660774

78. 3alpha,7alpha-Dihydroxy-5beta-cholestan-26-al:NAD+ oxidoreductase, EC 1.2.1.3
   3alpha,7alpha-dihydroxy-5beta-cholestan-26-al + H2O + NAD+ <-> 3alpha,7alpha-dihydroxy-5beta-cholestanate + 2 H+ + NADH  (cytosol)
   Genes: ALDH3A2 or ALDH2 or ALDH1B1 or ALDH9A1 or ALDH7A1
   Evidence: PMID 11182138, 8155713, 9538213

79. 3alpha,7alpha-dihydroxy-5beta-cholestanate:CoA ligase (AMP-forming), EC 6.2.1.28, 6.2.1.7
   3alpha,7alpha-dihydroxy-5beta-cholestanate + ATP + CoA -> 25(R)DHCA-CoA + AMP + PPi  (cytosol)
   Genes: SLC27A5 or SLC27A2
   Evidence: PMID 10479480, 10749848, 11980911

80. Propionyl Coenzyme A C2-Trimethyltridecanoyltransferase, EC 2.3.1.154
   25(R)DHCA-CoA + CoA + O2 -> chenodeoxycholoyl-CoA + H2O + propanoyl-CoA  (cytosol)
   Evidence: PMID 10706581

81. chenodeoxycholoyl-CoA hydrolase, EC 3.1.2.2
   chenodeoxycholoyl-CoA + H2O -> chenodiol + CoA + H+  (cytosol)
   Genes: ACOT7 or ACOT2 or BAAT
   Evidence: PMID 11673457, 11454857, 10944470, 10817395

82. chenodeoxycholate:CoA ligase (AMP-forming), EC 6.2.1.7
   ATP + chenodiol + CoA -> AMP + chenodeoxycholoyl-CoA + PPi  (cytosol)
   Genes: SLC27A5 or SLC27A2
   Evidence: PMID 10749848, 10884298, 15026425, 438652, 6173037

83. 3alpha,7alpha-dihydroxy-5beta-cholanoyl-CoA:glycine N-choloyltransferase, EC 2.3.1.65
   chenodeoxycholoyl-CoA + glycine -> CoA + glycochenodeoxycholate  (cytosol)
   Genes: BAAT
   Evidence: PMID 12810727, 6884990

84. Glycochenodeoxycholic acid sulfotransferase, EC 2.8.2.14
   glycochenodeoxycholate + PAPS -> H+ + PAP + Glycochenodeoxycholic acid 3-sulfate  (cytosol)
   Genes: SULT2A1
   Evidence: PMID 16949895, 19131563, 25210150

85. MAR01729, EC 2.8.2.14
   chenodiol + PAPS -> H+ + PAP + sulfochenodeoxycholate  (cytosol)
   Genes: SULT2A1
   Evidence: PMID 19131563, 16949895

86. MAR01730, EC 3.1.6.2
   H2O + sulfochenodeoxycholate -> chenodiol + H+ + sulfate  (cytosol)
   Genes: STS
   Evidence: PMID 1606923, 10049998

87. 3-dehydro-chenodehydroxycholic acid formation, EC 1.14.13.97
   chenodiol + H+ + NADPH + O2 -> 2 H2O + NADP+ + 3-Dehydrochenodeoxychollyc acid; 7oxo-3alpha-hydroxy-5beta-cholan-24-oic acid  (cytosol)
   Genes: CYP3A4
   Evidence: PMID 15708356, 17263554

88. UDP-Glucuronosyltransferase (UGT) cytosolic (chenodeoxycholic acid), EC 2.4.1.17
   chenodiol + UDP-glucuronate -> UDP + Chenodeoxycholic acid-24glucuronide, CDCA-24G  (cytosol)
   Genes: UGT2A3 or UGT2A1
   Evidence: PMID 17058234, 23756265, 25210150

89. UDP-Glucuronosyltransferase (UGT) cytosolic (chenodeoxycholic acid), EC 2.4.1.17
   chenodiol + UDP-glucuronate -> UDP + Chenodeoxycholic acid-3glucuronide, CDCA-3G  (cytosol)
   Genes: UGT2A3 or UGT2A1
   Evidence: PMID 17058234, 23756265, 25210150, 16749861, 10529008

90. Chenodeoxycholic acid 6alpha-hydroxylase, EC 1.14.13.97
   chenodiol + H+ + NADPH + O2 -> H2O + NADP+ + Hyocholic acid; gamma-Muricholate  (cytosol)
   Genes: CYP3A4
   Evidence: PMID 10216279, 17263554

91. UDP-Glucuronosyltransferase (UGT) cytosolic (hyocholic acid), EC 2.4.1.17
   UDP-glucuronate + Hyocholic acid; gamma-Muricholate -> UDP + Hyocholic acid-24glucuronide, HCA-24G  (cytosol)
   Genes: UGT2A3 or UGT2A1
   Evidence: PMID 10529008, 8244999, 21995321, 23756265

92. UDP-Glucuronosyltransferase (UGT) cytosolic (hyocholic acid), EC 2.4.1.17
   UDP-glucuronate + Hyocholic acid; gamma-Muricholate -> UDP + Hyocholic acid-6glucuronide, HCA-6G  (cytosol)
   Genes: UGT2B4
   Evidence: PMID 10529008, 8244999, 23756265

93. 3alpha,7alpha-dihydroxy-5beta-cholestanate:CoA ligase (AMP-forming), EC 6.2.1.28, 6.2.1.7
   3alpha,7alpha-dihydroxy-5beta-cholestanate + ATP + CoA -> 25(R)DHCA-CoA + AMP + PPi  (endoplasmic reticulum)
   Genes: SLC27A5 or SLC27A2
   Evidence: PMID 10198260, 12543708, 3183523